Methionine and cysteine metabolism in Streptococcus pneumoniae GA44194
Subsystem of AGORA2 Streptococcus pneumoniae GA44194, a genome-scale metabolic model of Streptococcus pneumoniae GA44194, version 2.01. It holds 18 reactions and 21 genes.

- 5 Methyltetrahydropteroyltri L glutamate + S-Adenosyl-L-homocysteine + H+ <-> S-Adenosyl-L-methionine + Tetrahydropteroyltri L glutamate in the cytosol. Methyltransferase (EC 2.1.1.-), encoded by SPAR80_RS06035.
- S-Adenosyl-L-homocysteine + H2O <-> Adenine + S-Ribosyl-L-homocysteine in the cytosol. S-adenosylhomocysteine nucleosidase reversible (EC 3.2.2.9), encoded by SPAR80_RS07890 and SPAR80_RS07890.
- S-Ribosyl-L-homocysteine -> 4,5-dihydroxy-2,3-pentanedione + L-homocysteine in the cytosol. S-ribosylhomocysteine cleavage enzyme (EC 4.4.1.21), encoded by SPAR80_RS04955.
- L-homocysteine + L-serine -> L-cystathionine + H2O in the cytosol. Cystathionine Beta-Synthase (EC 4.2.1.22), encoded by 760821.3.2152_5.peg.
- L-cystathionine + H2O -> L-homocysteine + Ammonium + Pyruvate in the cytosol. cystathionine b-lyase (EC 4.4.1.8), encoded by 760821.3.1468_18.peg or 760821.3.629_18.peg.
- 5 Methyltetrahydropteroyltri L glutamate + L-homocysteine -> L-methionine + Tetrahydropteroyltri L glutamate in the cytosol. 5 methyltetrahydropteroyltriglutamate homocysteine S methyltransferase (EC 2.1.1.14), encoded by 760821.3.539_18.peg.
- ATP + H2O + L-methionine -> S-Adenosyl-L-methionine + phosphate + Diphosphate in the cytosol. Methionine Adenosyltransferase (EC 2.5.1.6), encoded by SPAR80_RS06805.
- L-Methionine Sulfoxide + Reduced thioredoxin <-> H2O + L-methionine + Oxidized thioredoxin in the cytosol. L-methionine-S-oxide reductase, reversible (EC 1.8.4.13, 1.8.4.14), encoded by SPAR80_RS09725 or SPAR80_RS06365.
- O-Acetyl-L-serine + Reduced thioredoxin + thiosulfate(2-) <-> Acetate + L-cysteine + H+ + Sulfite + Oxidized thioredoxin in the cytosol. cysteine synthase (Thiosulfate) (EC 2.5.1.47), encoded by SPAR80_RS13870.
- L-cysteine + H2O -> Hydrogen sulfide + Ammonium + Pyruvate in the cytosol. Cysteine Desulfhydrase (EC 4.4.1.1), encoded by SPAR80_RS06430.
- O-Acetyl-L-homoserine + Hydrogen sulfide -> Acetate + H+ + L-homocysteine in the cytosol. O-acetylhomoserine (thiol)-lyase (EC 2.5.1.49), encoded by 760821.3.1126.peg or 760821.3.1127.peg.
- O-Acetyl-L-serine + Hydrogen sulfide -> Acetate + L-cysteine + H+ in the cytosol. cysteine synthase (EC 2.5.1.47), encoded by 760821.3.2152_5.peg.
- O-Acetyl-L-homoserine + L-cysteine -> Acetate + L-cystathionine + H+ in the cytosol. O-Acetyl-L-homoserine succinate-lyase (adding cysteine) (EC 2.5.1.48), encoded by 760821.3.1469.peg.
- L-cysteine + O-Succinyl-L-homoserine <-> L-cystathionine + H+ + Succinate in the cytosol. O-succinylhomoserine lyase reversible (EC 4.2.99.9), encoded by SPAR80_RS10405.
- H2O + O-Succinyl-L-homoserine <-> 2-Oxobutanoate + H+ + Ammonium + Succinate in the cytosol. O-succinylhomoserine lyase (elimination), reversible (EC 4.2.99.9), encoded by SPAR80_RS10405.
- L-homoserine + Succinyl-CoA -> CoA + O-Succinyl-L-homoserine in the cytosol. homoserine O-succinyltransferase (EC 2.3.1.46), encoded by 760821.3.1520.peg.
- Acetyl-CoA + L-serine -> O-Acetyl-L-serine + CoA in the cytosol. Serine acetyltransferase (EC 2.3.1.30), encoded by 760821.3.2025_3.peg or 760821.3.542_1.peg.
- L-serine -> Ammonium + Pyruvate in the cytosol. L-Serine Ammonia-Lyase Ec:4.3.1.17, encoded by SPAR80_RS03940 and SPAR80_RS03935.